Cardiolipin Biosynthesis CL(i-12:0/19:0/20:0/a-25:0) (SMP0245458)

Organism: Homo sapiens
Category: Metabolite Pathway / Metabolic

Summary:
Cardiolipin (CL) is an important component of the inner mitochondrial membrane where it constitutes about 20% of the total lipid composition. It is essential for the optimal function of numerous enzymes that are involved in mitochondrial energy metabolism (Wikipedia). Cardiolipin biosynthesis occurs mainly in the mitochondria, but there also exists an alternative synthesis route for CDP-diacylglycerol that takes place in the endoplasmic reticulum. This second route may supplement this pathway. All membrane-localized enzymes are coloured dark green in the image. First, dihydroxyacetone phosphate (or glycerone phosphate) from glycolysis is used by the cytosolic enzyme glycerol-3-phosphate dehydrogenase [NAD(+)] to synthesize sn-glycerol 3-phosphate. Second, the mitochondrial outer membrane enzyme glycerol-3-phosphate acyltransferase esterifies an acyl-group to the sn-1 position of sn-glycerol 3-phosphate to form 1-acyl-sn-glycerol 3-phosphate (lysophosphatidic acid or LPA). Third, the enzyme 1-acyl-sn-glycerol-3-phosphate acyltransferase converts LPA into phosphatidic acid (PA or 1,2-diacyl-sn-glycerol 3-phosphate) by esterifying an acyl-group to the sn-2 position of the glycerol backbone. PA is then transferred to the inner mitochondrial membrane to continue cardiolipin synthesis. Fourth, magnesium-dependent phosphatidate cytidylyltransferase catalyzes the conversion of PA into CDP-diacylglycerol. Fifth, CDP-diacylglycerol--glycerol-3-phosphate 3-phosphatidyltransferase synthesizes phosphatidylglycerophosphate (PGP). Sixth, phosphatidylglycerophosphatase and protein-tyrosine phosphatase dephosphorylates PGP to form phosphatidylglycerol (PG). Last, cardiolipin synthase catalyzes the synthesis of cardiolipin by transferring a phosphatidyl group from a second CDP-diacylglycerol to PG. It requires a divalent metal cation cofactor.

Proteins:
Glycerol-3-phosphate dehydrogenase [NAD(+)], cytoplasmic (GPD1, P21695); 1-Acyl-sn-glycerol-3-phosphate acyltransferase epsilon (AGPAT5, Q9NUQ2); Phosphatidate cytidylyltransferase 2 (CDS2, O95674); CDP-diacylglycerol--glycerol-3-phosphate 3-phosphatidyltransferase, mitochondrial (PGS1, Q32NB8); Phosphatidylglycerophosphatase and protein-tyrosine phosphatase 1 (PTPMT1, Q8WUK0); Cardiolipin synthase (CRLS1, Q9UJA2); Glycerol-3-phosphate acyltransferase

Genes in the diagram:
GPAM

Metabolites:
Coenzyme A; Cytidine monophosphate; Cytidine triphosphate; Dihydroxyacetone phosphate; Glycerol 3-phosphate; Hydrogen Ion; Isododecanoyl-CoA; LysoPA(i-12:0/0:0); NAD; NADH; Nonadecanoyl-CoA; PG(16:0/16:0); Phosphate; Pyrophosphate; Water

Reactions among these elements:
1. Dihydroxyacetone phosphate + NADH => Glycerol 3-phosphate + NAD; enzyme: Glycerol-3-phosphate dehydrogenase [NAD(+)], cytoplasmic (GPD1)
2. Isododecanoyl-CoA + Glycerol 3-phosphate => Coenzyme A + LysoPA(i-12:0/0:0); enzyme: Glycerol-3-phosphate acyltransferase (GPAM)

References:
PMID 16678169, PMID 21173190, PMID 22409430, PMID 18238778, PMID 16460752, PMID 24549054, PMID 7772607, PMID 14702039, PMID 17974005